One subsystem of AGORA2 Campylobacter jejuni subsp jejuni 04199, a genome-scale metabolic model of Campylobacter jejuni subsp jejuni 04199, version 2.01: 4 reactions and 4 genes.

1. 1-beta-Aspartyl-N-acetyl-D-glucosaminylamine L-asparaginohydrolase
   N4-(Acetyl-Beta-D-Glucosaminyl)Asparagine + Water <-> N-acetyl-D-glucosamine + L-asparagine  (cytosol)
   Genes: WP_002859314.1

2. CMP-N-acetylneuraminate:alpha-N-acetylneuraminyl-2,3-beta-D-galactoside alpha-2,8-N-acetylneuraminyltransferase
   CMP-N-acetyl-beta-neuraminate(2-) + alpha-N-acetylneuraminosyl-(2->3)-beta-D-galactosyl-(1->4)-beta-D-glucosylceramide(1-) <-> CMP + GD3 + proton  (cytosol)
   Genes: CJMHH5_RS03350

3. CMP-N-acetylneuraminate:alpha-N-acetylneuraminyl-2,3-beta-D-galactoside alpha-2,8-N-acetylneuraminyltransferase
   alpha-N-Acetylneuraminyl-2,3-beta-D-galactosyl-R + CMP-N-acetyl-beta-neuraminate(2-) <-> alpha-N-Acetylneuraminyl-2,8-alpha-N-acetylneuraminyl-2,3-beta-D- galactosyl-R + CMP + proton  (cytosol)
   Genes: CJMHH5_RS03350

4. UDP-alpha-D-galactose:D-galactosyl-(1->4)-beta-D-glucosyl-R 3-beta-galactosyltransferase
   D-Galactosyl-1,4-beta-D-glucosyl-R + UDP-D-galactose(2-) <-> D-Galactosyl-1,3-beta-D-galactosyl-1,4-beta-D-glucosyl-R + proton + UDP  (cytosol)
   Genes: WP_002858730.1 or CJMHH5_RS05290

Subsystem: N-glycan degradation